AGORA2 Helicobacter pylori Hp H 29: Vitamin B6 metabolism
Organism: Helicobacter pylori Hp H 29
12 reactions and 13 genes.
Reactions are grouped by the subsystem they have in other AGORA2 strains.

reaction | equation | compartment | EC | gene rule | PMID
E4PD: Erythrose 4-phosphate dehydrogenase | D-Erythrose 4-phosphate + Water + Nicotinamide adenine dinucleotide <=> 4-Phospho-D-erythronate + 2 proton + Nicotinamide adenine dinucleotide - reduced | cytoplasm | 1.2.1.72 | 992042.3.1078.peg or 992042.3.1459.peg | -
PERD: Erythronate 4-phosphate (4per) dehydrogenase | 4-Phospho-D-erythronate + Nicotinamide adenine dinucleotide <=> proton + Nicotinamide adenine dinucleotide - reduced + 2-Oxo-3-hydroxy-4-phosphobutanoate | cytoplasm | 1.1.1.290 | 992042.3.1009_4.peg or 992042.3.182_4.peg | -
OHPBAT: O-Phospho-4-hydroxy-L-threonine:2-oxoglutarate aminotransferase | L-glutamate + 2-Oxo-3-hydroxy-4-phosphobutanoate <=> 2-Oxoglutarate + O-Phospho-4-hydroxy-L-threonine | cytoplasm | 2.6.1.52 | 992042.3.811.peg | -
4HTHRS: 4-Hydroxy-L-threonine synthase | Water + O-Phospho-4-hydroxy-L-threonine => 4-Hydroxy-L-threonine + hydrogenphosphate | cytoplasm | 4.2.3.1 | WP_001117356.1 or AYS19_RS00910 | -
PHTHRDH: NAD-dependent threonine 4-phosphate dehydrogenase | Nicotinamide adenine dinucleotide + O-Phospho-4-hydroxy-L-threonine <=> 2-Amino-3-oxo-4-phosphonooxybutyrate + proton + Nicotinamide adenine dinucleotide - reduced | cytoplasm | 1.1.1.262 | 992042.3.73_6.peg | -
AMOPBHL: 4-hydroxythreonine-4-phosphate dehydrogenase | 2-Amino-3-oxo-4-phosphonooxybutyrate + proton => 3-Amino-2-oxopropyl phosphate + Carbon dioxide | cytoplasm | 1.1.1.262 | WP_001075050.1 or AYS19_RS00355 | -
PDX5PSYN: pyridoxine 5-phosphate synthase | 3-Amino-2-oxopropyl phosphate + 1-deoxy-D-xylulose 5-phosphate => 2 Water + proton + Pyridoxine 5-phosphate + hydrogenphosphate | cytoplasm | 2.6.99.2 | 992042.3.72.peg | -
POTOR: 4-(phosphonooxy)threonine:NAD oxidoreductase | Nicotinamide adenine dinucleotide + O-Phospho-4-hydroxy-L-threonine <=> 3-Amino-2-oxopropyl phosphate + Carbon dioxide + Nicotinamide adenine dinucleotide - reduced | cytoplasm | - | AYS19_RS00355 or WP_001075050.1 | -
PLPS: Pyridoxine biosynthesis glutamine amidotransferase | Glyceraldehyde 3-phosphate + L-glutamine + D-ribulose 5-phosphate(2-) => L-glutamate + 3 Water + proton + hydrogenphosphate + Pyridoxal 5-phosphate | cytoplasm | 2.4.2.- | - | -
PYDAMK: Pyridoxamine Kinase | ATP + Pyridoxamine => ADP + proton + Pyridoxamine 5-phosphate | cytoplasm | 2.7.1.35 | WP_000261683.1 or AYS19_RS02370 | -
PYDXK: Pyridoxal Kinase | ATP + Pyridoxal => ADP + proton + Pyridoxal 5-phosphate | cytoplasm | 2.7.1.35 | AYS19_RS02370 or WP_000261683.1 | -
PYDXNK: Pyridoxine Kinase | ATP + Pyridoxine => ADP + proton + Pyridoxine 5-phosphate | cytoplasm | 2.7.1.35 | AYS19_RS02370 or WP_000261683.1 | -